beta-Alanine metabolism - Salmonella enterica subsp. enterica serovar Paratyphi A AKU12601
KEGG pathway sek00410
Organism: Salmonella enterica subsp. enterica serovar Paratyphi A AKU12601 (Prokaryotes > Bacteria > Enterobacteria > Salmonella)
The steps and any description are KEGG's general ones. This genome's genes are matched to them by orthology.
Class: Metabolism > Metabolism of other amino acids

Reactions:
Propenoyl-CoA <=> 3-Hydroxypropionyl-CoA. 3-Hydroxypropionyl-CoA <=> Propenoyl-CoA + H2O (R03045, EC 4.2.1.17). Catalysed by 3-hydroxyacyl-CoA dehydrogenase / enoyl-CoA hydratase / 3-hydroxybutyryl-CoA epimerase: SSPA0440; 3-hydroxyacyl-CoA dehydrogenase / enoyl-CoA hydratase / 3-hydroxybutyryl-CoA epimerase / enoyl-CoA isomerase: SSPA3560.
beta-Alanine <=> 3-Oxopropanoate. beta-Alanine + 2-Oxoglutarate <=> 3-Oxopropanoate + L-Glutamate (R00908, EC 2.6.1.19). Catalysed by 4-aminobutyrate aminotransferase / (S)-3-amino-2-methylpropionate transaminase / 5-aminovalerate transaminase: SSPA2470.
beta-Alanine => Pantothenate. ATP + (R)-Pantoate + beta-Alanine <=> AMP + Diphosphate + Pantothenate (R02473, EC 6.3.2.1). Catalysed by pantoate--beta-alanine ligase: SSPA0183.
L-Aspartate => beta-Alanine. L-Aspartate <=> beta-Alanine + CO2 (R00489, EC 4.1.1.11). Catalysed by aspartate 1-decarboxylase: SSPA0182.
5,6-Dihydrouracil <=> Uracil. 5,6-Dihydrouracil + NAD+ <=> Uracil + NADH + H+ (R00977, EC 1.3.1.1). Catalysed by dihydropyrimidine dehydrogenase (NAD+) subunit PreT: SSPA0624; dihydropyrimidine dehydrogenase (NAD+) subunit PreA: SSPA0623.
4-Aminobutyraldehyde => 4-Aminobutanoate. 4-Aminobutyraldehyde + NAD+ + H2O <=> 4-Aminobutanoate + NADH + H+ (R02549, EC 1.2.1.19). Catalysed by aminobutyraldehyde dehydrogenase: SSPA1179.

Compounds on the reference map, across all species:
Acetyl-CoA; L-Aspartate; Malonyl-CoA; beta-Alanine; Propanoyl-CoA; Uracil; L-Histidine; 3-Oxopropanoate; Spermidine; 4-Aminobutanoate; Malonate; Carnosine; 5,6-Dihydrouracil; 4-Aminobutyraldehyde; Spermine; Propynoate; Pantothenate; Propenoyl-CoA; 1,3-Diaminopropane; 3-Hydroxypropanoate; N-Acetyl-beta-alanine; beta-Alanyl-N(pi)-methyl-L-histidine; beta-Alanyl-CoA; 3-Ureidopropionate; D-4'-Phosphopantothenate; Quinolinate; beta-Alanyl-L-arginine; beta-Alanyl-L-lysine; 3-Aminopropanal; 3-Hydroxypropionyl-CoA; beta-Nitropropanoate; 3-Aminopropiononitrile

Related pathways:
Fatty acid biosynthesis; Pyrimidine metabolism; Alanine, aspartate and glutamate metabolism; Arginine and proline metabolism; Cyanoamino acid metabolism; Propanoate metabolism; Pantothenate and CoA biosynthesis
